Novobiocin biosynthesis in Thermococcus gammatolerans (strain DSM 15229 / JCM 11827 / EJ3)
Subsystem of Path2Models BMID000000141795, a genome-scale metabolic model of Thermococcus gammatolerans (strain DSM 15229 / JCM 11827 / EJ3). It holds 2 reactions and 7 genes.
The model assigns no subsystems; reactions are grouped by the KEGG pathway of their KEGG reaction, so a group may be only a fragment of its pathway. Arrows are two-way because the pipeline did not curate directions.

reaction | equation | compartment | EC | gene rule | PMID
L-tyrosine:2-oxoglutarate aminotransferase | 2-oxoglutarate + L-tyrosine zwitterion <-> 3-(4-hydroxyphenyl)pyruvate + L-glutamate | intracellular | 2.6.1.1, 2.6.1.5, 2.6.1.57, 2.6.1.9 | TGAM_RS08050 or TGAM_RS09305 or TGAM_RS02785 or hisC or MetaCyc_GHFT_1080_MONOMER | -
Prephenate:NAD+ oxidoreductase(decarboxylating) | prephenate + NAD(+) <-> NADH(2-) + CO(2) + 3-(4-hydroxyphenyl)pyruvate | intracellular | 1.3.1.12, 1.3.1.43, 1.3.1.52 | TGAM_RS08045 or MetaCyc_GHFT_1618_MONOMER | -